# Oxidative phosphorylation - Bifidobacterium dentium JCM 1195 = DSM 20436
KEGG pathway bdn00190
Organism: Bifidobacterium dentium JCM 1195 = DSM 20436 (Prokaryotes > Bacteria > Actinomycetota > Bifidobacterium)
Derived from the reference map by orthology, which does not show that the pathway is active here.
Class: Metabolism > Energy metabolism

## Reactions
Succinate + Quinone => Fumarate + Hydroquinone. Quinone + Succinate <=> Hydroquinone + Fumarate (R02164, EC 1.3.5.1). Catalysed by succinate dehydrogenase flavoprotein subunit: BBDE_0769; succinate dehydrogenase iron-sulfur subunit: BBDE_0768.

## Other genes on the map
BBDE_1845: ATP synthase alpha subunit [K02111; EC 7.1.2.2, 7.2.2.1]
BBDE_1843: ATP synthase beta subunit [K02112; EC 7.1.2.2, 7.2.2.1]
BBDE_1844: ATP synthase gamma subunit [K02115]
BBDE_1846: ATP synthase delta subunit [K02113]
BBDE_1842: ATP synthase epsilon subunit [K02114]
BBDE_1849: ATP synthase subunit A [K02108]
BBDE_1847: ATP synthase subunit B [K02109]
BBDE_1848: ATP synthase subunit C [K02110]
BBDE_1856: inorganic pyrophosphatase [K01507; EC 3.6.1.1]
BBDE_0193: polyphosphate kinase [K00937; EC 2.7.4.1]

## Modules complete in this genome
F-type ATPase, prokaryotes and chloroplasts (M00157)
